Acidithiobacillus_caldus_ac_classic_2_SEED_model (wupeng1998/Acidithiobacillus-Ameehan): genome-scale metabolic model of Acidithiobacillus caldus
File Acidithiobacillus Ameehan classicRAST.sbml in the GitHub repository wupeng1998/Acidithiobacillus-Ameehan.

The model has 1100 reactions, 1214 metabolites and 702 genes. Metabolites by compartment: cytosol_0 1094, extracellular_0 120.
The model file names no subsystems; reactions are grouped by the subsystem or pathway that their identifiers have in BiGG, VMH, KEGG or MetaCyc, so a group may be only a fragment of its pathway.

Subsystems (reactions, genes):
- Reactions with no subsystem: 332, 242
- Transport: 69, 112
- Exchange and demand reactions: 63, 0
- Purine metabolism: 44, 41
- Pyrimidine metabolism: 30, 29
- Arginine and proline metabolism: 27, 22
- Fatty acid biosynthesis: 26, 10
- Porphyrin and chlorophyll metabolism: 24, 15
- Cysteine and methionine metabolism: 21, 22
- Glycine, serine and threonine metabolism: 21, 29
- Glycolysis / Gluconeogenesis: 19, 29
- Phenylalanine, tyrosine and tryptophan biosynthesis: 19, 19
- Lipopolysaccharide biosynthesis: 18, 15
- Folate biosynthesis: 16, 11
- Histidine metabolism: 14, 15
- Terpenoid backbone biosynthesis: 13, 12
- Vitamin B6 metabolism: 12, 7
- Alanine, aspartate and glutamate metabolism: 12, 21
- Pantothenate and CoA biosynthesis: 11, 9
- Pentose phosphate pathway: 11, 12
- Ubiquinone and other terpenoid-quinone biosynthesis: 11, 13
- Nicotinate and nicotinamide metabolism: 10, 7
- One carbon pool by folate: 10, 6
- Valine, leucine and isoleucine biosynthesis: 10, 6
- Riboflavin metabolism: 9, 5
- Propanoate metabolism: 8, 11
- Lysine biosynthesis: 8, 7
- Peptidoglycan biosynthesis: 7, 7
- Streptomycin biosynthesis: 7, 9
- Citrate cycle (TCA cycle): 7, 7
- Galactose metabolism: 7, 14
- Naphthalene degradation: 7, 2
- Tryptophan metabolism: 6, 3
- Glycerophospholipid metabolism: 6, 5
- Thiamine metabolism: 6, 5
- Fructose and mannose metabolism: 6, 8
- Anthocyanin biosynthesis: 6, 1
- Carbon fixation in photosynthetic organisms: 6, 8
- Amino sugar and nucleotide sugar metabolism: 6, 12
- Glutathione metabolism: 5, 7
- beta-Alanine metabolism: 5, 7
- Pyruvate metabolism: 5, 8
- Glyoxylate and dicarboxylate metabolism: 5, 8
- Pentose and glucuronate interconversions: 4, 5
- Methane metabolism: 4, 15
- Phenylpropanoid biosynthesis: 4, 1
- Inositol phosphate metabolism: 4, 6
- Retinol metabolism: 4, 6
- D-Glutamine and D-glutamate metabolism: 4, 5
- Valine, leucine and isoleucine degradation: 4, 3
- Biotin metabolism: 4, 4
- Carotenoid biosynthesis: 3, 1
- Nitrogen metabolism: 3, 4
- Taurine and hypotaurine metabolism: 3, 7
- Geraniol degradation: 3, 1
- Lysine degradation: 3, 2
- Chloroalkane and chloroalkene degradation: 3, 2
- Drug metabolism - cytochrome P450: 3, 1
- Tyrosine metabolism: 3, 2
- Glycerolipid metabolism: 3, 3
- Flavone and flavonol biosynthesis: 2, 2
- Limonene and pinene degradation: 2, 1
- glycerol-3-phosphate to cytochrome bo oxidase electron transfer: 2, 1
- Lipid A-core biosynthesis (E. coli K-12): 2, 2
- Starch and sucrose metabolism: 2, 2
- Ether lipid metabolism: 2, 1
- superpathway of chorismate metabolism: 2, 1
- Polycyclic aromatic hydrocarbon degradation: 2, 1
- Butanoate metabolism: 2, 3
- Phenylalanine metabolism: 2, 3
- adenosylcobalamin biosynthesis II (aerobic): 2, 1
- D-Alanine metabolism: 2, 1
- Zeatin biosynthesis: 2, 1
- long-chain fatty acid activation: 2, 2
- Drug metabolism - other enzymes: 2, 2
- Aminobenzoate degradation: 2, 2
- Biosynthesis of siderophore group nonribosomal peptides: 1, 1
- superpathway of purines degradation in plants: 1, 1
- superpathway of (Kdo)2-lipid A biosynthesis: 1, 1
- (aminomethyl)phosphonate degradation: 1, 1
- Phosphonate and phosphinate metabolism: 1, 1
- Ascorbate and aldarate metabolism: 1, 2
- Carbon fixation pathways in prokaryotes: 1, 1
- L-proline biosynthesis II (from arginine): 1, 3
- glycerol degradation I: 1, 1
- citrate lyase activation: 1, 1
- superpathway of phospholipid biosynthesis I (bacteria): 1, 2
- Clavulanic acid biosynthesis: 1, 1
- Lipoic acid metabolism: 1, 2
- succinoglycan biosynthesis: 1, 1
- Indole alkaloid biosynthesis: 1, 1
- superoxide radicals degradation: 1, 1
- rubber biosynthesis: 1, 1
- sophoraflavanone G biosynthesis: 1, 1
- glycerol degradation V: 1, 2
- Fatty Acid Degradation: 1, 1
- heterolactic fermentation: 1, 1
- superpathway of phospholipid biosynthesis II (plants): 1, 1
- ATP biosynthesis: 1, 6
- Caprolactam degradation: 1, 1
- aerobic respiration I (cytochrome c): 1, 4
- Sphingolipid metabolism: 1, 1
- Cyanoamino acid metabolism: 1, 1
- ophiobolin F biosynthesis: 1, 2
- Metabolism of xenobiotics by cytochrome P450: 1, 1
- Glycosphingolipid biosynthesis - ganglio series: 1, 1
- L-lysine biosynthesis V: 1, 1
- Sesquiterpenoid and triterpenoid biosynthesis: 1, 1
- Atrazine degradation: 1, 2
- superpathway of cytosolic glycolysis (plants), pyruvate dehydrogenase and TCA cycle: 1, 1
- trehalose biosynthesis I: 1, 6
- arsenic detoxification (mammals): 1, 1
- superpathway of histidine, purine, and pyrimidine biosynthesis: 1, 1
- sedoheptulose bisphosphate bypass: 1, 1
- L-cysteine degradation III: 1, 1
- superpathway of purine nucleotides de novo biosynthesis II: 1, 1
- pentose phosphate pathway (oxidative branch) I: 1, 1
- 2'-deoxymugineic acid phytosiderophore biosynthesis: 1, 1
- L-isoleucine degradation I: 1, 0
- L-leucine degradation I: 1, 0

Biomass reaction GramNegativeBiomass auto biomass: 0.241799 L-Isoleucine + 0.00309647 Mg + 0.219088 L-Glutamate + 0.00309647 Mn2+ + 0.00309647 Calomide + 0.0160207 dGTP + 0.00309647 Tetrahydrofolate + 0.010648 phosphatidylethanolamine dioctadecanoyl + 0.00309647 Zn2+ + 0.427934 L-Alanine + 0.010648 Dianteisoheptadecanoylphosphatidylethanolamine + 0.00309647 TPP + 0.219088 L-Glutamine + 0.179456 L-Serine + 0.0160207 dCTP + 0.120677 L-Tyrosine + 0.352233 L-Valine + 0.00309647 NADP + 0.010648 Dianteisoheptadecanoylphosphatidylglycerol + 0.246697 L-Arginine + 0.0761465 L-Cysteine + 0.0841036 CTP + 0.200831 L-Aspartate + 0.00309647 Ubiquinone-8 + DNA replication + 0.00309647 5-Methyltetrahydrofolate + 0.00309647 GSH + 0.00309647 Heme + 0.0908319 UTP + 0.154519 L-Phenylalanine + 0.00309647 S-Adenosyl-L-methionine + 0.0472019 L-Tryptophan + 0.00309647 CoA + 0.00309647 ACP + 0.00309647 Co2+ + 0.00309647 FAD + 0.211073 L-Threonine + Protein biosynthesis + 0.00309647 Fe2+ + 0.00309647 Riboflavin + 0.00309647 Cu2+ + 0.010648 Diisoheptadecanoylphosphatidylglycerol + 35.5403 H2O + 0.0250106 Peptidoglycan polymer (n subunits) + 0.200831 L-Asparagine + 0.375389 L-Leucine + 0.184355 L-Proline + 0.00309647 Sulfate + 0.285438 L-Lysine + 0.00309647 Ca2+ + 0.0160207 dATP + 0.00309647 Spermidine + RNA transcription + 0.010648 Anteisoheptadecanoylcardiolipin (B. subtilis) + 0.00309647 fe3 + 0.00309647 Siroheme + 0.010648 Diisoheptadecanoylphosphatidylethanolamine + 0.00309647 Pyridoxal phosphate + 0.50987 Glycine + 0.135407 GTP + 0.00309647 Putrescine + 0.0160207 TTP + 0.127801 L-Methionine + 40.1102 ATP + 0.0792636 L-Histidine + 0.00309647 Cl- + 0.010648 Stearoylcardiolipin (B. subtilis) + 0.010648 Phosphatidylglycerol dioctadecanoyl + 0.00309647 Menaquinone 8 + 0.00309647 2-Demethylmenaquinone 8 + 0.010648 Isoheptadecanoylcardiolipin (B. subtilis) + 0.00309647 K+ + 0.0250106 Bactoprenyl diphosphate + 0.00309647 10-Formyltetrahydrofolate + 0.0250106 core oligosaccharide lipid A + 0.00309647 NAD => 0.00309647 Cobinamide + Biomass + 0.0250106 Peptidoglycan polymer (n-1 subunits) + 0.484601 PPi + 0.00309647 Dimethylbenzimidazole + 39.9969 Phosphate + 40 H+ + 0.00309647 apo-ACP + 40 ADP